# Cardiolipin Biosynthesis CL(a-13:0/i-16:0/i-19:0/i-16:0) (SMP0046788, PW047694)

Organism: Homo sapiens
Category: Disease

## Summary
Cardiolipin (CL) is an important component of the inner mitochondrial membrane where it constitutes about 20% of the total lipid composition. It is essential for the optimal function of numerous enzymes that are involved in mitochondrial energy metabolism. (Wikipedia) Cardiolipin biosynthesis occurs mainly in the mitochondria, but there also exists an alternative synthesis route for CDP-diacylglycerol that takes place in the endoplasmic reticulum. This second route may supplement this pathway. All membrane-localized enzymes are coloured dark green in the image. First, dihydroxyacetone phosphate (or glycerone phosphate) from glycolysis is used by the cytosolic enzyme glycerol-3-phosphate dehydrogenase [NAD(+)] to synthesize sn-glycerol 3-phosphate. Second, the mitochondrial outer membrane enzyme glycerol-3-phosphate acyltransferase esterifies an acyl-group to the sn-1 position of sn-glycerol 3-phosphate to form 1-acyl-sn-glycerol 3-phosphate (lysophosphatidic acid or LPA). Third, the enzyme 1-acyl-sn-glycerol-3-phosphate acyltransferase converts LPA into phosphatidic acid (PA or 1,2-diacyl-sn-glycerol 3-phosphate) by esterifying an acyl-group to the sn-2 position of the glycerol backbone. PA is then transferred to the inner mitochondrial membrane to continue cardiolipin synthesis. Fourth, magnesium-dependent phosphatidate cytidylyltransferase catalyzes the conversion of PA into CDP-diacylglycerol. Fifth, CDP-diacylglycerol--glycerol-3-phosphate 3-phosphatidyltransferase synthesizes phosphatidylglycerophosphate (PGP). Sixth, phosphatidylglycerophosphatase and protein-tyrosine phosphatase dephosphorylates PGP to form phosphatidylglycerol (PG). Last, cardiolipin synthase catalyzes the synthesis of cardiolipin by transferring a phosphatidyl group from a second CDP-diacylglycerol to PG. It requires a divalent metal cation cofactor. Newly synthesized cardiolipins undergo remodeling, a process carried out by the enzyme tafazzin. A mutated tafazzin gene disrupts this post-synthetic remodeling and causes Barth syndrome (BTHS), an X-linked human disease (PMID: 16973164). BTHS patients seem to lack acyl specificity and consequently, many potential cardiolipin species can exist (PMID: 16226238).

## Proteins
Phosphatidate cytidylyltransferase 2 (CDS2, O95674); Cardiolipin synthase (CRLS1, Q9UJA2); CDP-diacylglycerol--glycerol-3-phosphate 3-phosphatidyltransferase, mitochondrial (PGS1, Q32NB8); Glycerol-3-phosphate acyltransferase 1, mitochondrial (GPAM, Q9HCL2); Glycerol-3-phosphate dehydrogenase [NAD(+)], cytoplasmic (GPD1, P21695); Phosphatidylglycerophosphatase and protein-tyrosine phosphatase 1 (PTPMT1, Q8WUK0); 1-acyl-sn-glycerol-3-phosphate acyltransferase epsilon (AGPAT5, Q9NUQ2)

## Metabolites
Anteisotridecanoyl-CoA; CDP-DG(a-13:0/i-16:0); CDP-DG(i-19:0/i-16:0); CL(a-13:0/i-16:0/i-19:0/i-16:0); Coenzyme A; Cytidine monophosphate; Cytidine triphosphate; Dihydroxyacetone phosphate; Glycerol 3-phosphate; Hydrogen Ion; Isohexadecanoyl-CoA; LPA(a-13:0/0:0); NAD; NADH; PA(a-13:0/i-16:0); PG(a-13:0/i-16:0); PGP(a-13:0/i-16:0); Phosphate; Pyrophosphate; Water

## Reactions and transport
1. NADH + Dihydroxyacetone phosphate + Hydrogen Ion => NAD + Glycerol 3-phosphate; catalyst: Glycerol-3-phosphate dehydrogenase [NAD(+)], cytoplasmic (GPD1)
2. Anteisotridecanoyl-CoA + Glycerol 3-phosphate => Coenzyme A + LPA(a-13:0/0:0); catalyst: Glycerol-3-phosphate acyltransferase 1, mitochondrial (GPAM)
3. Isohexadecanoyl-CoA + LPA(a-13:0/0:0) => Coenzyme A + PA(a-13:0/i-16:0); catalyst: 1-acyl-sn-glycerol-3-phosphate acyltransferase epsilon (AGPAT5)
4. Cytidine triphosphate + PA(a-13:0/i-16:0) => CDP-DG(a-13:0/i-16:0) + Pyrophosphate; catalyst: Phosphatidate cytidylyltransferase 2 (CDS2); EC 2.7.7.41
5. CDP-DG(a-13:0/i-16:0) + Glycerol 3-phosphate => Cytidine monophosphate + PGP(a-13:0/i-16:0); catalyst: CDP-diacylglycerol--glycerol-3-phosphate 3-phosphatidyltransferase, mitochondrial (PGS1); EC 2.7.8.5
6. Water + PGP(a-13:0/i-16:0) => Phosphate + PG(a-13:0/i-16:0); catalyst: Phosphatidylglycerophosphatase and protein-tyrosine phosphatase 1 (PTPMT1)
7. CDP-DG(i-19:0/i-16:0) + PG(a-13:0/i-16:0) => Cytidine monophosphate + CL(a-13:0/i-16:0/i-19:0/i-16:0); catalyst: Cardiolipin synthase (CRLS1)

## Linked pathways
Glycolysis via Dihydroxyacetone phosphate

## References
PMID 16678169, PMID 21173190, PMID 22409430, PMID 18238778, PMID 16460752, PMID 24549054, PMID 7772607, PMID 14702039, PMID 17974005